43142 (SBRG/Pseudomonas_putida_GEMs): Membrane Lipid Metabolism
Organism: an organism or community that the file does not name
38 reactions and 28 genes.
The model file names no subsystems; reactions are grouped by the subsystem or pathway that their identifiers have in BiGG, VMH, KEGG or MetaCyc, so a group may be only a fragment of its pathway.

reaction | equation | compartment | EC | gene rule | PMID
ACOAD1f: acyl CoA dehydrogenase butanoyl CoA | Butanoyl-CoA + FAD ⇌ Crotonoyl-CoA + FADH2 | cytosol | 1.3.99.2 | PP_1893 or PP_2216 | -
ECOAH1: 3 hydroxyacyl CoA dehydratase 3 hydroxybutanoyl CoA | (S)-3-Hydroxybutanoyl-CoA ⇌ Crotonoyl-CoA + H2O | cytosol | 4.2.1.17 | PP_2217 or PP_2136 | -
ACOAD2f: acyl CoA dehydrogenase hexanoyl CoA | FAD + Hexanoyl-CoA (n-C6:0CoA) ⇌ FADH2 + Trans-Hex-2-enoyl-CoA | cytosol | 1.3.99.3 | PP_2216 or PP_1893 or PP_2048 or PP_2039 | -
ECOAH2: 3 hydroxyacyl CoA dehydratase 3 hydroxyhexanoyl CoA | (S)-3-Hydroxyhexanoyl-CoA ⇌ H2O + Trans-Hex-2-enoyl-CoA | cytosol | 4.2.1.17 | PP_2217 or PP_2136 or PP_2047 | -
ACOAD3f: acyl CoA dehydrogenase octanoyl CoA | FAD + Octanoyl-CoA (n-C8:0CoA) ⇌ FADH2 + Trans-Oct-2-enoyl-CoA | cytosol | 1.3.99.3 | PP_1893 or PP_2048 or PP_2039 | -
ECOAH3: 3 hydroxyacyl CoA dehydratase 3 hydroxyoctanoyl CoA | (S)-3-Hydroxyoctanoyl-CoA ⇌ H2O + Trans-Oct-2-enoyl-CoA | cytosol | 4.2.1.17 | PP_2136 or PP_2217 or PP_2047 | -
ACOAD4f: acyl CoA dehydrogenase decanoyl CoA | Decanoyl-CoA (n-C10:0CoA) + FAD ⇌ Trans-Dec-2-enoyl-CoA + FADH2 | cytosol | 1.3.99.3 | PP_1893 or PP_2048 or PP_2039 or PP_2437 | -
ECOAH4: 3 hydroxyacyl CoA dehydratase 3 hydroxydecanoyl CoA | (S)-3-Hydroxydecanoyl-CoA ⇌ Trans-Dec-2-enoyl-CoA + H2O | cytosol | 4.2.1.17 | PP_2136 or PP_2217 or PP_2047 | -
ACOAD5f: acyl CoA dehydrogenase dodecanoyl CoA | Dodecanoyl-CoA (n-C12:0CoA) + FAD ⇌ Trans-Dodec-2-enoyl-CoA + FADH2 | cytosol | 1.3.99.3 | PP_1893 or PP_2048 or PP_2039 or PP_2437 | -
ECOAH5: 3 hydroxyacyl CoA dehydratase 3 hydroxydodecanoyl CoA | (S)-3-Hydroxydodecanoyl-CoA ⇌ Trans-Dodec-2-enoyl-CoA + H2O | cytosol | 4.2.1.17 | PP_2217 or PP_2136 or PP_2047 | -
ACOAD6f: acyl CoA dehydrogenase tetradecanoyl CoA | FAD + Tetradecanoyl-CoA (n-C14:0CoA) ⇌ FADH2 + Trans-Tetradec-2-enoyl-CoA | cytosol | 1.3.99.3 | PP_1893 or PP_2048 or PP_2039 or PP_2437 | -
ECOAH6: 3 hydroxyacyl CoA dehydratase 3 hydroxytetradecanoyl CoA | (S)-3-Hydroxytetradecanoyl-CoA ⇌ H2O + Trans-Tetradec-2-enoyl-CoA | cytosol | 4.2.1.17 | PP_2217 or PP_2136 or PP_2047 | -
ACOAD8f: acyl CoA dehydrogenase octadecanoyl CoA | FAD + Stearoyl-CoA (n-C18:0CoA) ⇌ FADH2 + Trans-Octadec-2-enoyl-CoA | cytosol | 1.3.99.3 | PP_1893 or PP_0368 | -
ECOAH8: 3 hydroxyacyl CoA dehydratase 3 hydroxyoctadecanoyl CoA | (S)-3-Hydroxyoctadecanoyl-CoA ⇌ H2O + Trans-Octadec-2-enoyl-CoA | cytosol | 4.2.1.17 | PP_2136 or PP_2217 | -
ECOAH7: 3 hydroxyacyl CoA dehydratase 3 hydroxyhexadecanoyl CoA | (S)-3-Hydroxyhexadecanoyl-CoA ⇌ H2O + Trans-Hexadec-2-enoyl-CoA | cytosol | 4.2.1.17 | PP_2217 or PP_2136 | -
ACOAD7f: acyl CoA dehydrogenase hexadecanoyl CoA | FAD + Palmitoyl-CoA (n-C16:0CoA) ⇌ FADH2 + Trans-Hexadec-2-enoyl-CoA | cytosol | 1.3.99.3 | PP_1893 or PP_0368 | -
HACD2i: 3 hydroxyacyl CoA dehydrogenase 3 oxohexanoyl CoA | (S)-3-Hydroxyhexanoyl-CoA + NAD+ → 3-Oxohexanoyl-CoA + H+ + NADH | cytosol | 1.1.1.35 | PP_2136 or PP_2214 | -
HACD3i: 3 hydroxyacyl CoA dehydrogenase 3 oxooctanoyl CoA | (S)-3-Hydroxyoctanoyl-CoA + NAD+ → 3-Oxooctanoyl-CoA + H+ + NADH | cytosol | 1.1.1.35 | PP_2136 or PP_2214 | -
HACD4i: 3 hydroxyacyl CoA dehydrogenase 3 oxodecanoyl CoA | (S)-3-Hydroxydecanoyl-CoA + NAD+ → 3-Oxodecanoyl-CoA + H+ + NADH | cytosol | 1.1.1.35 | PP_2136 or PP_2214 | -
HACD5i: 3 hydroxyacyl CoA dehydrogenase 3 oxododecanoyl CoA | (S)-3-Hydroxydodecanoyl-CoA + NAD+ → 3-Oxododecanoyl-CoA + H+ + NADH | cytosol | 1.1.1.35 | PP_2136 or PP_2214 | -
HACD6i: 3 hydroxyacyl CoA dehydrogenase 3 oxotetradecanoyl CoA | (S)-3-Hydroxytetradecanoyl-CoA + NAD+ → 3-Oxotetradecanoyl-CoA + H+ + NADH | cytosol | 1.1.1.35 | PP_2136 or PP_2214 | -
HACD7i: 3 hydroxyacyl CoA dehydrogenase 3 oxohexadecanoyl CoA | (S)-3-Hydroxyhexadecanoyl-CoA + NAD+ → 3-Oxohexadecanoyl-CoA + H+ + NADH | cytosol | 1.1.1.35 | PP_2136 or PP_2214 | -
HACD8i: 3 hydroxyacyl CoA dehydrogenase 3 oxooctadecanoyl CoA | (S)-3-Hydroxyoctadecanoyl-CoA + NAD+ → 3-Oxooctadecanoyl-CoA + H+ + NADH | cytosol | 1.1.1.35 | PP_2136 or PP_2217 | -
ACACT8r: 3 ketoacyl CoA thiolase | 3-Oxooctadecanoyl-CoA + CoA → Acetyl-CoA + Palmitoyl-CoA (n-C16:0CoA) | cytosol | 2.3.1.16 | PP_2137 or PP_2215 | -
ACACT1r: acetyl CoA C acetyltransferase | 2 Acetyl-CoA ⇌ Acetoacetyl-CoA + CoA | cytosol | 2.3.1.9 | PP_2051 or PP_4636 or PP_3754 | -
KAT1: 3 ketoacyl CoA thiolase | Acetoacetyl-CoA + CoA → 2 Acetyl-CoA | cytosol | 2.3.1.16 | PP_2137 or PP_2215 | -
ACCOAC: acetyl CoA carboxylase | Acetyl-CoA + ATP + Bicarbonate → ADP + H+ + Malonyl CoA + Phosphate | cytosol | 6.4.1.2 | (PP_1607 and PP_0559 and PP_0558 and PP_1996) or 12633_00640 | -
MCOATA: Malonyl CoA ACP transacylase | Acyl carrier protein + Malonyl CoA ⇌ CoA + Malonyl-[acyl-carrier protein] | cytosol | 2.3.1.39 | PP_1915 and PP_1913 | -
KAS14: beta ketoacyl ACP synthase | Acetyl-ACP + H+ + Malonyl-[acyl-carrier protein] → Acyl carrier protein + Acetoacetyl-ACP + CO2 | cytosol | 2.3.1.41 | PP_4175 | -
ACOATA: Acetyl CoA ACP transacylase | Acyl carrier protein + Acetyl-CoA ⇌ Acetyl-ACP + CoA | cytosol | 2.3.1.38 | PP_1915 and PP_4175 | -
KAS15: beta ketoacyl ACP synthase 2 | Acetyl-CoA + H+ + Malonyl-[acyl-carrier protein] → Acetoacetyl-ACP + CO2 + CoA | cytosol | 2.3.1.180 | PP_4379 or PP_4545 | -
MACPD: Malonyl ACP decarboxylase | H+ + Malonyl-[acyl-carrier protein] → Acetyl-ACP + CO2 | cytosol | 2.3.1, 4.1.1.87 | PP_4175 | -
HACD1: 3-hydroxyacyl-CoA dehydrogenase (acetoacetyl-CoA) | Acetoacetyl-CoA + H+ + NADH ⇌ (S)-3-Hydroxybutanoyl-CoA + NAD+ | cytosol | 1.1.1.35 | fadB [b3846] or fadJ [b2341] | -
HACD1i: 3 hydroxyacyl CoA dehydrogenase acetoacetyl CoA | (S)-3-Hydroxybutanoyl-CoA + NAD+ → Acetoacetyl-CoA + H+ + NADH | cytosol | 1.1.1.35 | PP_2136 or PP_2214 or PP_3755 | -
CTECOAI7: hexadecenoyl coa cis trans isomerization | Hexadecenoyl-CoA (n-C16:1CoA) → Trans-Hexadec-2-enoyl-CoA | cytosol | 5.3.3.8 | PP_2136 | -
CTECOAI8: Octadecenoyl coa cis trans isomerization | Octadecenoyl-CoA (n-C18:1CoA) → Trans-Octadec-2-enoyl-CoA | cytosol | 5.3.3.8 | PP_2136 | -
CTECOAI6: tetradecenoyl coa cis trans isomerization | Tetradecenoyl-CoA (n-C14:1CoA) → Trans-Tetradec-2-enoyl-CoA | cytosol | 5.3.3.8 | PP_2136 | -
VECOAH: 3 hydroxyacyl CoA dehydratase 3 hydroxypentanoyl CoA | 3-Hydroxypentoyl-CoA ⇌ H2O + Pent-2-enoyl-CoA | cytosol | 4.2.1.17 | PP_2136 or PP_2217 | -